Lactobacillus_kullabergensis_Biut2GF (mSoraya/microbial_interactions): Transport, extracellular
Organism: Lactobacillus kullabergensis
34 reactions and 11 genes.
The model file names no subsystems; reactions are grouped by the subsystem or pathway that their identifiers have in BiGG, VMH, KEGG or MetaCyc, so a group may be only a fragment of its pathway.

- Acetaldehyde [extracellular space] ⇌ Acetaldehyde [cytosol]. Acetaldehyde reversible transport, spontaneous (no gene).
- 2-Oxoglutarate [cytosol] + L-Malate [extracellular space] ⇌ L-Malate [cytosol] + 2-Oxoglutarate [extracellular space]. Alpha ketoglutaratemalate transporter, encoded by WP_045928160.1.
- D Arabinose [extracellular space] ⇌ D Arabinose [cytosol]. D arabinose reversible transport, no gene assigned.
- L-Arginine [extracellular space] + H+ [extracellular space] → L-Arginine [cytosol] + H+ [cytosol]. L arganine reversible transport via proton symport, encoded by WP_045928239.1.
- L-Arginine [extracellular space] ⇌ L-Arginine [cytosol]. ARGtiDF, encoded by WP_045928794.1.
- Benzoate [extracellular space] ⇌ Benzoate [cytosol]. Benzoate transport (diffusion), spontaneous (no gene).
- Choline [extracellular space] + H+ [extracellular space] ⇌ Choline [cytosol] + H+ [cytosol]. Choline transport via proton symport, no gene assigned.
- CO2 [extracellular space] ⇌ CO2 [cytosol]. CO2 transporter via diffusion, spontaneous (no gene).
- ATP [cytosol] + H2O [cytosol] + Meso-2,6-Diaminoheptanedioate [extracellular space] → Meso-2,6-Diaminoheptanedioate [cytosol] + ADP [cytosol] + H+ [cytosol] + Phosphate [cytosol]. M-diaminopimelic acid ABC transport, no gene assigned.
- H+ [extracellular space] + D-Lactate [extracellular space] ⇌ H+ [cytosol] + D-Lactate [cytosol]. D lactate transport via proton symport, encoded by WP_045928954.1.
- ATP [cytosol] + H2O [cytosol] + Deoxyribose [extracellular space] → ADP [cytosol] + H+ [cytosol] + Phosphate [cytosol] + Deoxyribose [cytosol]. Deoxyribose transport via ABC system, no gene assigned.
- Ethanolamine [extracellular space] ⇌ Ethanolamine [cytosol]. Ethanolamine transport via diffusion  extracellular, no gene assigned.
- Formate [extracellular space] ⇌ Formate [cytosol]. Formate transport via diffusion, no gene assigned.
- D-Glucose [extracellular space] + H+ [extracellular space] → D-Glucose [cytosol] + H+ [cytosol]. D-glucose transport in via proton symport, encoded by WP_045927930.1.
- D-Glyceraldehyde [extracellular space] ⇌ D-Glyceraldehyde [cytosol]. Glyceraldehyde facilitated diffusion, encoded by WP_045928162.1.
- Glycerol [cytosol] ⇌ Glycerol [extracellular space]. Glycerol transport via channel, encoded by WP_045928162.1.
- Glycine [extracellular space] + H+ [extracellular space] ⇌ Glycine [cytosol] + H+ [cytosol]. Glycine reversible transport via proton symport, encoded by WP_045927574.1.
- Guanine [extracellular space] + H+ [extracellular space] → Guanine [cytosol] + H+ [cytosol]. Guanine reversible transport via proton symport, encoded by WP_045928856.1.
- H2O [extracellular space] ⇌ H2O [cytosol]. H2O transport via diffusion, spontaneous (no gene).
- H+ [extracellular space] + Hypoxanthine [extracellular space] → H+ [cytosol] + Hypoxanthine [cytosol]. Hypoxanthine reversible transport via proton symport, encoded by WP_045928856.1.
- H+ [extracellular space] + Potassium [extracellular space] → H+ [cytosol] + Potassium [cytosol]. Potassium reversible transport  via proton symport, encoded by WP_045928662.1.
- H+ [extracellular space] + Lactose [extracellular space] ⇌ H+ [cytosol] + Lactose [cytosol]. Lactose transport via proton symport, no gene assigned.
- H+ [extracellular space] + L-Lactate [extracellular space] ⇌ H+ [cytosol] + L-Lactate [cytosol]. L lactate reversible transport via proton symport, no gene assigned.
- L-Lysine [extracellular space] ⇌ L-Lysine [cytosol]. LYStiDF, encoded by WP_045928794.1.
- Sodium [cytosol] + H+ [extracellular space] → H+ [cytosol] + Sodium [extracellular space]. Sodium proton antiporter  HNA is 11, encoded by WP_045928654.1.
- Ammonium [extracellular space] ⇌ Ammonium [cytosol]. Ammonia reversible transport, spontaneous (no gene).
- NMN [extracellular space] → NMN [cytosol]. NMN permease, no gene assigned.
- O2 [extracellular space] ⇌ O2 [cytosol]. O2 transport  diffusion, spontaneous (no gene).
- Sodium [extracellular space] + (R)-Pantothenate [extracellular space] ⇌ Sodium [cytosol] + (R)-Pantothenate [cytosol]. Pantothenate sodium symporter, no gene assigned.
- Uracil [extracellular space] ⇌ Uracil [cytosol]. Uracil transport via facilated diffusion, no gene assigned.
- Urea [extracellular space] ⇌ Urea [cytosol]. Urea transport via facilitate diffusion, encoded by WP_045928162.1.
- H+ [extracellular space] + Xanthosine [extracellular space] ⇌ H+ [cytosol] + Xanthosine [cytosol]. Xanthosine transport in via proton symport, no gene assigned.
- Ornithine [extracellular space] ⇌ Ornithine [cytosol]. Ornithine transport via diffusion, encoded by WP_045928794.1.
- Ornithine [cytosol] + Putrescine [extracellular space] ⇌ Putrescine [cytosol] + Ornithine [extracellular space]. Putrescine/ornithine antiporter, encoded by WP_045928485.1.